Cardiolipin Biosynthesis CL(i-12:0/14:0/20:0/i-21:0) (SMP0675833)

Organism: Rattus norvegicus
Category: Metabolite Pathway / Metabolic
Propagated by homology from SMP0231037

Summary
Cardiolipin (CL) is an important component of the inner mitochondrial membrane where it constitutes about 20% of the total lipid composition. It is essential for the optimal function of numerous enzymes that are involved in mitochondrial energy metabolism (Wikipedia). Cardiolipin biosynthesis occurs mainly in the mitochondria, but there also exists an alternative synthesis route for CDP-diacylglycerol that takes place in the endoplasmic reticulum. This second route may supplement this pathway. All membrane-localized enzymes are coloured dark green in the image. First, dihydroxyacetone phosphate (or glycerone phosphate) from glycolysis is used by the cytosolic enzyme glycerol-3-phosphate dehydrogenase [NAD(+)] to synthesize sn-glycerol 3-phosphate. Second, the mitochondrial outer membrane enzyme glycerol-3-phosphate acyltransferase esterifies an acyl-group to the sn-1 position of sn-glycerol 3-phosphate to form 1-acyl-sn-glycerol 3-phosphate (lysophosphatidic acid or LPA). Third, the enzyme 1-acyl-sn-glycerol-3-phosphate acyltransferase converts LPA into phosphatidic acid (PA or 1,2-diacyl-sn-glycerol 3-phosphate) by esterifying an acyl-group to the sn-2 position of the glycerol backbone. PA is then transferred to the inner mitochondrial membrane to continue cardiolipin synthesis. Fourth, magnesium-dependent phosphatidate cytidylyltransferase catalyzes the conversion of PA into CDP-diacylglycerol. Fifth, CDP-diacylglycerol--glycerol-3-phosphate 3-phosphatidyltransferase synthesizes phosphatidylglycerophosphate (PGP). Sixth, phosphatidylglycerophosphatase and protein-tyrosine phosphatase dephosphorylates PGP to form phosphatidylglycerol (PG). Last, cardiolipin synthase catalyzes the synthesis of cardiolipin by transferring a phosphatidyl group from a second CDP-diacylglycerol to PG. It requires a divalent metal cation cofactor.

References
PMID 15057822, PMID 22673903, PMID 15489334, PMID 15632090